EMBL GEMs Acinetobacter pittii PHEA 2: Citric Acid Cycle
Organism: Acinetobacter pittii PHEA 2
13 reactions and 18 genes.
The model file names no subsystems; reactions are grouped by the subsystem or pathway that their identifiers have in BiGG, VMH, KEGG or MetaCyc, so a group may be only a fragment of its pathway.

- Coenzyme A + S Succinyldihydrolipoamide => Succinyl-CoA + Dihydrolipoamide in the cytosol. Oxoglutarate dehydrogenase (dihydrolipoamide S-succinyltransferase) (EC 2.3.1.61), encoded by YP_004996416.1.
- ATP + Coenzyme A + Succinate <=> ADP + Phosphate + Succinyl-CoA in the cytosol. Succinyl-CoA synthetase (ADP-forming) (EC 6.2.1.5), encoded by YP_004996413.1 and YP_004996414.1.
- Fumarate + H2O <=> L-Malate in the cytosol. Fumarase (EC 4.2.1.2), encoded by YP_004995743.1 or YP_004997661.1.
- L-Malate + Nicotinamide adenine dinucleotide <=> H+ + Nicotinamide adenine dinucleotide - reduced + Oxaloacetate in the cytosol. Malate dehydrogenase (EC 1.1.1.37), encoded by YP_004996753.1.
- Acetyl-CoA + H2O + Oxaloacetate => Citrate + Coenzyme A + H+ in the cytosol. Citrate synthase (EC 2.3.3.3), encoded by YP_004996425.1.
- Citrate <=> Isocitrate in the cytosol. Aconitase (EC 4.2.1.3), encoded by YP_004995883.1 or YP_004997731.1.
- Cis-Aconitate + H2O <=> Isocitrate in the cytosol. Aconitase (half-reaction B, Isocitrate hydro-lyase) (EC 4.2.1.3), encoded by YP_004995883.1 or YP_004997731.1.
- Isocitrate + Nicotinamide adenine dinucleotide phosphate <=> 2-Oxoglutarate + CO2 + Nicotinamide adenine dinucleotide phosphate - reduced in the cytosol. Isocitrate dehydrogenase (NADP) (EC 1.1.1.42), encoded by YP_004996214.1 or YP_004996216.1.
- 2-Oxoglutarate + Coenzyme A + Nicotinamide adenine dinucleotide => CO2 + Nicotinamide adenine dinucleotide - reduced + Succinyl-CoA in the cytosol. 2-Oxogluterate dehydrogenase (EC 2.3.1.61), encoded by YP_004996415.1 and YP_004996416.1 and YP_004996417.1.
- Citrate <=> Cis-Aconitate + H2O in the cytosol. Aconitase (half-reaction A, Citrate hydro-lyase) (EC 4.2.1.3), encoded by YP_004995883.1 or YP_004997731.1.
- L-Malate + Ubiquinone-8 => Oxaloacetate + Ubiquinol-8 in the cytosol. Malate dehydrogenase (ubiquinone 8 as acceptor), encoded by YP_004994471.1.
- L-Malate + Menaquinone 8 => Menaquinol 8 + Oxaloacetate in the cytosol. Malate dehydrogenase (menaquinone 8 as acceptor), encoded by YP_004994471.1.
- Flavin adenine dinucleotide reduced + Fumarate => Flavin adenine dinucleotide oxidized + Succinate in the cytosol. Succinate dehydrogenase (EC 1.3.5.1), encoded by YP_004996420.1 and YP_004996421.1 and YP_004996422.1 and YP_004996423.1.